Pathway: Sulfur cycle - Ciconia boyciana (Oriental stork)
KEGG pathway cboy01320
Organism: Ciconia boyciana (Oriental stork) (Eukaryotes > Animals > Birds > other Neoaves)
Derived from the reference map by orthology, which does not show that the pathway is active here.
Only part of this genome's gene assignments is listed here.
Class: Pathway map

Sulfur is one of the six most common chemical elements CHNOPS that constitute living organisms. This map shows a biogeochemical cycle of sulfur compounds and how different microorganisms are responsible for chemical transformations under different environments including atmospheric, hydrospheric and lithospheric environments. Details of chemical reactions and responsible enzymes are shown in map00920 for Sulfur metabolism. Here chemical transformations are represented by KEGG modules, including sulfur reduction from elemental sulfur to hydrogen sulfide by sulfur-reducing bacteria and archaea, sulfide oxidation from hydrogen sulfide to elemental sulfur by sulfur-oxidizing phototrophs, sulfur oxidataion from thiosulfate to sulfate by sulfur-oxidizing chemotrophs, dissimilatory sulfate reduction by sulfate-reducing bacteria and archaea, and assimilatory sulfate reduction by both prokaryotes and eukaryotes excluding animals.

Reactions:
  Sulfate => Adenylyl sulfate. ATP + Sulfate <=> Diphosphate + Adenylyl sulfate (R00529, EC 2.7.7.4). Catalysed by 3'-phosphoadenosine 5'-phosphosulfate synthase: PAPSS1 (140651554), PAPSS2 (140655618).
  Adenylyl sulfate => 3'-Phosphoadenylyl sulfate. ATP + Adenylyl sulfate <=> ADP + 3'-Phosphoadenylyl sulfate (R00509, EC 2.7.1.25). Catalysed by 3'-phosphoadenosine 5'-phosphosulfate synthase: PAPSS1, PAPSS2.
